One subsystem of output_pathwaytools_HS (PaulineGHG/aucomana), a genome-scale metabolic model of an organism or community that the file does not name: 8 reactions and 14 genes.

reaction | equation | compartment | EC | gene rule | PMID
fumarate hydratase | (S)-malate <=> H2O + fumarate | cytosol | - | (EcHS_A4363) or (EcHS_A1686) or (EcHS_A1687) | -
fumarate reductase, iron-sulfur protein | an electron-transfer quinone + succinate <=> an electron-transfer quinol + fumarate | cytosol | - | (EcHS_A4398) or (EcHS_A0772) or (EcHS_A4397) | -
malate dehydrogenase (oxaloacetate-decarboxylating) | (S)-malate + NAD+ <=> oxaloacetate + NADH + H+ | cytosol | - | (EcHS_A3425) or (EcHS_A0856) or (EcHS_A1564) | -
citrate (Si)-synthase | acetyl-CoA + H2O + oxaloacetate => citrate + CoA + H+ | cytosol | - | EcHS_A0768 | -
aconitate hydratase 1 | citrate <=> cis-aconitate + H2O | cytosol | - | (EcHS_A1387) or (EcHS_A0122) | -
cis-aconitate hydratase | cis-aconitate + H2O <=> D-threo-isocitrate | cytosol | - | (EcHS_A1387) or (EcHS_A0122) | -
isocitrate dehydrogenase, NADP-dependent | D-threo-isocitrate + NADP+ <=> 2-oxoglutarate + NADPH + CO2 | cytosol | - | EcHS_A1256 | -
2-succinyl-6-hydroxy-2, 4-cyclohexadiene-1-carboxylic acid synthase/2-oxoglutarate decarboxylase | 2-oxoglutarate + H+ => succinate semialdehyde + CO2 | cytosol | - | EcHS_A2410 | -

Subsystem: TCA cycle IV (2-oxoglutarate decarboxylase)